One subsystem of Succinivibrio_dextrinosolvens (ChildrenGutMicrobialGEMs), a genome-scale metabolic model of Succinivibrio dextrinosolvens: 7 reactions.

reaction | equation | compartment | EC | gene rule | PMID
Isocitrate:NADP+ oxidoreductase (decarboxylating) | NADP + Isocitrate <=> H+ + Oxalosuccinate + NADPH | cytosol | 1.1.1.42 | - | -
Oxalosuccinate:NADP+ oxidoreductase (decarboxylating) | H+ + Oxalosuccinate => CO2 + 2-Oxoglutarate | cytosol | 1.1.1.42 | - | -
(S)-malate:NAD+ oxidoreductase | NAD + L-Malate <=> H+ + NADH + Oxaloacetate | cytosol | 1.1.1.299 | - | -
Citrate oxaloacetate-lyase ((pro-3S)-CH2COO- -> acetyl-CoA) | Acetyl-CoA + H2O + Oxaloacetate => H+ + CoA + Citrate | cytosol | 2.3.3.1 | - | -
citrate hydro-lyase | Citrate <=> H2O + cis-Aconitate | cytosol | 4.2.1.3 | - | -
isocitrate hydro-lyase | Isocitrate <=> H2O + cis-Aconitate | cytosol | 4.2.1.3 | - | -
(S)-Malate hydro-lyase | L-Malate <=> Fumarate + H2O | cytosol | 4.2.1.2 | - | -

Subsystem: Citrate cycle (TCA cycle)